Arginine and proline metabolism in Phascolarctobacterium faecium
Subsystem of 33025.13 (emmamglass/ProbioticsAndWomensHealth), a genome-scale metabolic model of Phascolarctobacterium faecium. It holds 29 reactions and 31 genes.
The model file names no subsystems; reactions are grouped by the subsystem or pathway that their identifiers have in BiGG, VMH, KEGG or MetaCyc, so a group may be only a fragment of its pathway.
Gene identifiers with a prefix, such as pfac:PFJ30894_02123, appear to be sequence matches in KEGG and can belong to other species.

reaction | equation | compartment | EC | gene rule | PMID
rxn30089_c: 2-N-acetyl-L-ornithine:2-oxoglutarate 5-aminotransferase | 2-Oxoglutarate + N-Acetylornithine <-> L-Glutamate + 2-Acetamido-5-oxopentanoate | cytosol | 2.6.1.11 | pfac:PFJ30894_02123 | -
rxn38121_c: 2-N-acetyl-L-ornithine:L-glutamate N-acetyltransferase | L-Glutamate + N-Acetylornithine <-> N-Acetyl-L-glutamate + Ornithine | cytosol | 2.3.1.35 | pfac:PFJ30894_02125 | -
rxn31977_c: Ornithine Decarboxylase | Ornithine + H+ -> Putrescine + CO2 | cytosol | 4.1.1.17 | pfac:PFJ30894_00387 or nsh:GXM_10276 | -
rxn00856_c: putrescine:2-oxoglutarate aminotransferase | 2-Oxoglutarate + Putrescine <-> 4-Aminobutanal + L-Glutamate | cytosol | 2.6.1.29, 2.6.1.82 | pfac:PFJ30894_01719 | -
rxn33610_c: Amino-Acid N-Acetyltransferase | Acetyl-CoA + L-Glutamate -> CoA + H+ + N-Acetyl-L-glutamate | cytosol | 2.3.1.1 | pfac:PFJ30894_02125 or pfac:PFJ30894_01180 | -
rxn30332_c: ACETYLGLUTKIN-RXN | ATP + N-Acetyl-L-glutamate <-> ADP + n-acetylglutamyl-phosphate | cytosol | 2.7.2.8 | pfac:PFJ30894_02124 | -
rxn30339_c: N-Acetyl-G-Glutamyl-Phosphate Reductase, Irreversible, Mitochondrial | n-acetylglutamyl-phosphate + NADPH + H+ <-> NADP + Phosphate + 2-Acetamido-5-oxopentanoate | cytosol | 1.2.1.38 | pfac:PFJ30894_02126 | -
rxn32253_c: L-erythro-4-Hydroxyglutamate:2-oxoglutarate aminotransferase | (2S,4R)-2-amino-4-hydroxypentanedioate + 2-Oxoglutarate <-> (2R)-2-hydroxy-4-oxopentanedioate + L-Glutamate | cytosol | 2.6.1.1, 2.6.1.23 | pfac:PFJ30894_01276 or pfac:PFJ30894_01510 | -
rxn38123_c: ATP-L-glutamate 5-phosphotransferase | ATP + L-Glutamate <-> ADP + L-Glutamyl 5-phosphate | cytosol | 2.7.2.11 | pfac:PFJ30894_00950 | -
rxn34567_c: Glutamate-5-Semialdehyde Dehydrogenase, Glyoxysome | L-Glutamyl 5-phosphate + NADPH + H+ -> L-Glutamate5-semialdehyde + NADP + Phosphate | cytosol | 1.2.1.41 | pfac:PFJ30894_00951 | -
rxn33132_c: 4-Aminobutyraldehyde:NAD+ oxidoreductase | H2O + NADP + 4-Aminobutanal <-> GABA + NADPH + 2 H+ | cytosol | 1.2.1.3 | pfac:PFJ30894_02036 | -
rxn30209_c: 1-pyrroline dehydrogenase | H2O + NAD + 4-Aminobutanal <-> NADH + 2 H+ + GABA | cytosol | 1.2.1.-, 1.2.1.19, 1.2.1.3 | pfac:PFJ30894_02036 | -
rxn30596_c: 2-N-acetyl-L-ornithine amidohydrolase | H2O + N-Acetylornithine <-> Acetate + Ornithine | cytosol | 3.5.1.14, 3.5.1.16 | pgl:PGA2_c07610 or sus:Acid_2224 | -
rxn28377_c: N-acetyl-L-citrulline amidohydrolase | N-Acetyl-L-citrulline + H2O <-> Acetate + Citrulline | cytosol | 3.5.1.16 | pgl:PGA2_c07610 or sus:Acid_2224 | -
rxn28051_c: Carbamoyl-phosphate:L-ornithine carbamoyltransferase | Ornithine + Carbamoylphosphate -> Phosphate + H+ + Citrulline | cytosol | 2.1.3.3 | pfac:PFJ30894_02122 | -
rxn00933_c: Proline Racemase | L-Proline -> D-Proline | cytosol | 5.1.1.4 | hdi:HDIA_0807 | -
rxn38909_c: 1-pyrroline-5-carboxylate reductase | NADP + L-Proline <-> 1-Pyrroline-5-carboxylate + NADPH + 2 H+ | cytosol | 1.5.1.2 | pfac:PFJ30894_01422 or fpla:A4U99_07255 | -
rxn38910_c: 1-pyrroline-5-carboxylate reductase | NAD + L-Proline <-> NADH + 2 H+ + 1-Pyrroline-5-carboxylate | cytosol | 1.5.1.2 | pfac:PFJ30894_01422 or fpla:A4U99_07255 | -
rxn30397_c: HPROa | trans-4-Hydroxy-L-proline + NAD <-> 3-Hydroxy-L-1-pyrroline-5-carboxylate + NADH + 2 H+ | cytosol | 1.5.1.2 | pfac:PFJ30894_01422 or fpla:A4U99_07255 | -
rxn30398_c: L-hydroxyproline dehydrogenase (NADP) | NADP + trans-4-Hydroxy-L-proline <-> NADPH + 2 H+ + 3-Hydroxy-L-1-pyrroline-5-carboxylate | cytosol | 1.5.1.2 | pfac:PFJ30894_01422 or fpla:A4U99_07255 | -
rxn03426_c: D-Aspartate:2-oxoglutarate aminotransferase | D-Aspartate + 4-Hydroxy-2-oxoglutarate <-> 4-Hydroxy-L-glutamate + Oxaloacetate | cytosol | 2.6.1.21 | pfac:PFJ30894_01958 | -
rxn35371_c: ARGDC | L-Arginine + H+ <-> Agmatine + CO2 | cytosol | 4.1.1.19 | pfac:PFJ30894_00386 or pfac:PFJ30894_00025 | -
rxn02090_c: Creatinine iminohydrolase | Creatinine + H2O + H+ <-> N-Methylhydantoin + NH3 | cytosol | 3.5.4.1, 3.5.4.21 | pfac:PFJ30894_00127 or loki:Lokiarch_40350 | -
rxn02281_c: N-Methylimidazolidine-2,4-dione amidohydrolase (ATP-hydrolysing) | 2 H2O + ATP + N-Methylhydantoin -> N-Carbamoylsarcosine + ADP + Phosphate + 2 H+ | cytosol | 3.5.2.14 | msz:MSSIH_2536 | -
rxn01374_c: Creatinine amidohydrolase | Creatinine + H2O <-> Creatine | cytosol | 3.5.2.10 | pfac:PFJ30894_00126 | -
rxn38142_c: 4-Guanidinobutanamide amidohydrolase | 4-Guanidinobutanamide + H2O -> 4-Guanidinobutanoate + NH3 | cytosol | 3.5.1.4 | lagg:B0E33_10030 or pfac:PFJ30894_00080 or vei:Veis_0353 | -
rxn00002_c: Urea-1-carboxylate amidohydrolase | Allophanate + H2O + 3 H+ -> 2 CO2 + 2 NH3 | cytosol | 3.5.1.54 | ndp:E2C04_14660 | -
rxn33696_c: N4-Acetylaminobutanal:NAD+ oxidoreductase | N4-Acetylaminobutanal + H2O + NAD <-> 4-Acetamidobutanoate + NADH + 2 H+ | cytosol | 1.2.1.3 | pfac:PFJ30894_02036 | -
rxn00853_c: N-Carbamoylputrescine amidohydrolase | N-Carbamoylputrescine + H2O + 2 H+ -> CO2 + NH3 + Putrescine | cytosol | 3.5.1.53 | pfac:PFJ30894_01778 | -

Genes: pfac:PFJ30894_02123, hdi:HDIA_0807, pfac:PFJ30894_00387, nsh:GXM_10276, pfac:PFJ30894_02125, pfac:PFJ30894_01180, pfac:PFJ30894_01422, fpla:A4U99_07255, pfac:PFJ30894_01276, pfac:PFJ30894_01510, pfac:PFJ30894_02126, pfac:PFJ30894_01958, pfac:PFJ30894_01719, pfac:PFJ30894_00951, pfac:PFJ30894_00386, pfac:PFJ30894_00025, pfac:PFJ30894_00127, loki:Lokiarch_40350, pfac:PFJ30894_00950, pfac:PFJ30894_02124, pfac:PFJ30894_00126, lagg:B0E33_10030, pfac:PFJ30894_00080, vei:Veis_0353, ndp:E2C04_14660, pgl:PGA2_c07610, sus:Acid_2224, pfac:PFJ30894_02036, pfac:PFJ30894_01778, msz:MSSIH_2536, pfac:PFJ30894_02122